# Valine, leucine and isoleucine biosynthesis - Acinetobacter sp. WCHAc010052
KEGG pathway acwc00290
Organism: Acinetobacter sp. WCHAc010052 (Prokaryotes > Bacteria > other Gammaproteobacteria > Acinetobacter)
The steps and any description are KEGG's general ones. This genome's genes are matched to them by orthology.
Only part of this genome's gene assignments is listed here.
Class: Metabolism > Amino acid metabolism

## Leucine biosynthesis, 2-oxoisovalerate => 2-oxoisocaproate (module M00432, complete in this genome)
Step 1: 3-Methyl-2-oxobutanoic acid + Acetyl-CoA => alpha-Isopropylmalate. alpha-Isopropylmalate + CoA <=> Acetyl-CoA + 3-Methyl-2-oxobutanoic acid + H2O (R01213, EC 2.3.3.13). Catalysed by 2-isopropylmalate synthase: leuA (CDG61_02885).
Step 2: alpha-Isopropylmalate <=> (2R,3S)-3-Isopropylmalate. alpha-Isopropylmalate <=> 2-Isopropylmaleate + H2O (R03968, EC 4.2.1.33). Catalysed by 3-isopropylmalate/(R)-2-methylmalate dehydratase large subunit: leuC (CDG61_15100); 3-isopropylmalate/(R)-2-methylmalate dehydratase small subunit: leuD (CDG61_15095). Then: (2R,3S)-3-Isopropylmalate <=> 2-Isopropylmaleate + H2O (R04001, EC 4.2.1.33). Catalysed by 3-isopropylmalate/(R)-2-methylmalate dehydratase large subunit: leuC; 3-isopropylmalate/(R)-2-methylmalate dehydratase small subunit: leuD.
Step 3: (2R,3S)-3-Isopropylmalate => 4-Methyl-2-oxopentanoate. (2R,3S)-3-Isopropylmalate + NAD+ <=> (2S)-2-Isopropyl-3-oxosuccinate + NADH + H+ (R04426, EC 1.1.1.85). Catalysed by 3-isopropylmalate dehydrogenase: leuB (CDG61_15085). Then: 4-Methyl-2-oxopentanoate + CO2 <=> (2S)-2-Isopropyl-3-oxosuccinate (R01652). Non-enzymatic.

## Isoleucine biosynthesis, pyruvate => 2-oxobutanoate (module M00535, partly present)
Step 1: Pyruvate => (R)-2-Methylmalate. Reaction R07399.
Step 2: (R)-2-Methylmalate => 2-Methylmaleate. (R)-2-Methylmalate <=> 2-Methylmaleate + H2O (R03896, EC 4.2.1.35). Catalysed by 3-isopropylmalate/(R)-2-methylmalate dehydratase large subunit: leuC; 3-isopropylmalate/(R)-2-methylmalate dehydratase small subunit: leuD.
Step 3: 2-Methylmaleate => D-erythro-3-Methylmalate. 2-Methylmaleate + H2O <=> D-erythro-3-Methylmalate (R03898, EC 4.2.1.35). Catalysed by 3-isopropylmalate/(R)-2-methylmalate dehydratase large subunit: leuC; 3-isopropylmalate/(R)-2-methylmalate dehydratase small subunit: leuD.
Step 4: D-erythro-3-Methylmalate => 2-Oxobutanoate. 2-Oxobutanoate + CO2 + NADH + H+ <=> D-erythro-3-Methylmalate + NAD+ (R00994, EC 1.1.1.85). Catalysed by 3-isopropylmalate dehydrogenase: leuB.

## Further reactions
Pyruvate => (S)-2-Acetolactate. (S)-2-Acetolactate + CO2 <=> 2 Pyruvate (R00226, EC 2.2.1.6). Catalysed by acetolactate synthase I/II/III large subunit: CDG61_03290; acetolactate synthase I/III small subunit: CDG61_03295.
2-Oxobutanoate => (S)-2-Aceto-2-hydroxybutanoate. Pyruvate + 2-Oxobutanoate <=> (S)-2-Aceto-2-hydroxybutanoate + CO2 (R08648, EC 2.2.1.6). Catalysed by acetolactate synthase I/II/III large subunit: CDG61_03290; acetolactate synthase I/III small subunit: CDG61_03295.
L-Threonine => 2-Oxobutanoate. L-Threonine <=> 2-Oxobutanoate + Ammonia (R00996, EC 4.3.1.19). Catalysed by threonine dehydratase: ilvA (CDG61_08025).

## Modules complete in this genome
Valine/isoleucine biosynthesis, pyruvate => valine / 2-oxobutanoate => isoleucine (M00019)
Isoleucine biosynthesis, threonine => 2-oxobutanoate => isoleucine (M00570)
Leucine biosynthesis, 2-oxoisovalerate => 2-oxoisocaproate (M00432)
